GCA_001025215.1 (dienerlab/2026_strain_course): dTDP-L-rhamnose biosynthesis
Organism: an organism or community that the file does not name
7 reactions and 4 genes.

reaction | equation | compartment | EC | gene rule | PMID
alpha-D-Glucose 1-phosphate 1,6-phosphomutase | Glucose-1-phosphate ⇌ D-glucose-6-phosphate | cytosol | 5.4.2.2 | AP012330_1_369 | -
D-Ribose 1,5-phosphomutase | Ribose 1-phosphate ⇌ ribose-5-phosphate | cytosol | 5.4.2.2 | AP012330_1_369 | -
dTTP:alpha-D-glucose-1-phosphate thymidylyltransferase | Glucose-1-phosphate + TTP ⇌ PPi + dTDPglucose | cytosol | 2.7.7.24 | AP012330_1_1637 | -
dTDPglucose 4,6-hydro-lyase | dTDPglucose → H2O + dTDP-4-oxo-6-deoxy-D-glucose | cytosol | 4.2.1.46 | AP012330_1_1625 or AP012330_1_1635 | -
alpha-D-Hexose 1-phosphate 1,6-phosphomutase | alpha-D-Hexose 1-phosphate ⇌ alpha-D-Hexose 6-phosphate | cytosol | 5.4.2.2 | AP012330_1_369 | -
alpha-D-glucose 1,6-phosphomutase | Glucose-1-phosphate ⇌ beta-D-Glucose 6-phosphate | cytosol | 5.4.2.2 | AP012330_1_369 | -
D-Ribose 1,5-phosphomutase | Ribose 1-phosphate ⇌ alpha-D-Ribose 5-phosphate | cytosol | 5.4.2.2 | AP012330_1_369 | -